Riboflavin metabolism in Lactiplantibacillus plantarum
Subsystem of Lactobacillus plantarum strain BDGP2 (Tjmoutinho/Lactobacillus), a genome-scale metabolic model of Lactiplantibacillus plantarum. It holds 8 reactions and 6 genes.
The model file names no subsystems; reactions are grouped by the subsystem or pathway that their identifiers have in BiGG, VMH, KEGG or MetaCyc, so a group may be only a fragment of its pathway.

reaction | equation | compartment | EC | gene rule | PMID
D-ribulose 5-phosphate formate-lyase (L-3,4-dihydroxybutan-2-one 4-phosphate-forming) | D-Ribulose5-phosphate → Formate + H+ + 3-4-dihydroxy-2-butanone4-phosphate | cytosol | 4.1.99.12 | 1590_._549_._peg_._1168 and 1590_._549_._peg_._1168 | -
5-amino-6-(D-ribitylamino)uracil butanedionetransferase | 4--1-D-Ribitylamino-5-aminouracil + 3-4-dihydroxy-2-butanone4-phosphate ⇌ 2 H2O + Phosphate + H+ + 6-7-Dimethyl-8--1-D-ribityllumazine | cytosol | 2.5.1.78 | 1590_._549_._peg_._1167 | -
6,7-Dimethyl-8-(1-D-ribityl)lumazine:6,7-dimethyl-8-(1-D-ribityl)lumazine 2,3-butanediyltransferase | H+ + 2 6-7-Dimethyl-8--1-D-ribityllumazine → Riboflavin + 4--1-D-Ribitylamino-5-aminouracil | cytosol | 2.5.1.9 | 1590_._549_._peg_._1169 | -
ATP:riboflavin 5'-phosphotransferase | ATP + Riboflavin ⇌ ADP + FMN + H+ | cytosol | 2.7.1.26 | (1590_._549_._peg_._2 or 1590_._549_._peg_._684) and (1590_._549_._peg_._2 or 1590_._549_._peg_._684) | -
ATP:FMN adenylyltransferase | ATP + FMN → PPi + FAD | cytosol | 2.7.7.2 | (1590_._549_._peg_._2 or 1590_._549_._peg_._684) and (1590_._549_._peg_._2 or 1590_._549_._peg_._684) | -
GTP 7,8-8,9-dihydrolase (diphosphate-forming) | 3 H2O + GTP → PPi + Formate + 3 H+ + 2,5-Diamino-6-(5'-phosphoribosylamino)-4-pyrimidineone | cytosol | 3.5.4.25 | 1590_._549_._peg_._1168 | -
2,5-Diamino-6-hydroxy-4-(5-phosphoribosylamino)-pyrimidine 2-aminohydrolase | H2O + H+ + 2,5-Diamino-6-(5'-phosphoribosylamino)-4-pyrimidineone → NH3 + 5-Amino-6--5-phosphoribosylaminouracil | cytosol | 3.5.4.26 | 1590_._549_._peg_._1170 and 1590_._549_._peg_._1170 | -
5-amino-6-(5-phosphoribitylamino)uracil:NADP+ 1'-oxidoreductase | NADP + 5-Amino-6--5-phosphoribitylaminouracil ⇌ NADPH + H+ + 5-Amino-6--5-phosphoribosylaminouracil | cytosol | 1.1.1.193 | 1590_._549_._peg_._1170 or 1590_._549_._peg_._1170 | -